bg11-EX_photon_e:159.35-EX_no3_e:0.08-no_N_7d_28Context_Model (extrevaro/e-merlin): Purine and Pyrimidine Biosynthesis
Organism: an organism or community that the file does not name
20 reactions and 20 genes.
The model file names no subsystems; reactions are grouped by the subsystem or pathway that their identifiers have in BiGG, VMH, KEGG or MetaCyc, so a group may be only a fragment of its pathway.

1. Aspartate carbamoyltransferase, EC 2.1.3.2
   L-Aspartate + Carbamoyl phosphate => H+ + Phosphate + N-Carbamoyl-L-aspartate  (cytosol)
   Genes: SGL_RS10555

2. Dihydroorotase, EC 3.5.2.3
   H2O + (S)-Dihydroorotate <=> H+ + N-Carbamoyl-L-aspartate  (cytosol)
   Genes: SGL_RS03805 or SGL_RS12080

3. Adenylosuccinate synthase, EC 6.3.4.4
   L-Aspartate + IMP C10H11N4O8P + GTP C10H12N5O14P3 => 2 H+ + N6-(1,2-Dicarboxyethyl)-AMP + GDP C10H12N5O11P2 + Phosphate  (cytosol)
   Genes: SGL_RS05700

4. Adenylsuccinate lyase, EC 4.3.2.2
   N6-(1,2-Dicarboxyethyl)-AMP <=> Fumarate + AMP C10H12N5O7P  (cytosol)
   Genes: SGL_RS11780

5. Adenylosuccinate lyase, EC 4.3.2.2
   (S)-2-[5-Amino-1-(5-phospho-D-ribosyl)imidazole-4-carboxamido]succinate <=> 5-Amino-1-(5-Phospho-D-ribosyl)imidazole-4-carboxamide + Fumarate  (cytosol)
   Genes: SGL_RS11780

6. Phosphoribosylaminoimidazolecarboxamide formyltransferase, EC 2.1.2.3
   5-Amino-1-(5-Phospho-D-ribosyl)imidazole-4-carboxamide + 10-Formyltetrahydrofolate <=> 5-Formamido-1-(5-phospho-D-ribosyl)imidazole-4-carboxamide + 5,6,7,8-Tetrahydrofolate  (cytosol)
   Genes: SGL_RS18300

7. IMP cyclohydrolase, EC 2.1.2.3, 3.5.4.10
   H2O + IMP C10H11N4O8P <=> 5-Formamido-1-(5-phospho-D-ribosyl)imidazole-4-carboxamide  (cytosol)
   Genes: SGL_RS18300

8. Phosphoribosylglycinamide formyltransferase, EC 2.1.2.2
   10-Formyltetrahydrofolate + N1-(5-Phospho-D-ribosyl)glycinamide <=> H+ + 5,6,7,8-Tetrahydrofolate + N2-Formyl-N1-(5-phospho-D-ribosyl)glycinamide  (cytosol)
   Genes: SGL_RS14055

9. Phosphoribosylformylglycinamidine synthase, EC 6.3.5.3
   H2O + ATP C10H12N5O13P3 + L-Glutamine + N2-Formyl-N1-(5-phospho-D-ribosyl)glycinamide => ADP C10H12N5O10P2 + H+ + Phosphate + L-Glutamate + 2-(Formamido)-N1-(5-phospho-D-ribosyl)acetamidine  (cytosol)
   Genes: SGL_RS02220 and SGL_RS15525 and SGL_RS15530

10. Phosphoribosylaminoimidazole synthase, EC 6.3.3.1
   ATP C10H12N5O13P3 + 2-(Formamido)-N1-(5-phospho-D-ribosyl)acetamidine => ADP C10H12N5O10P2 + 2 H+ + Phosphate + 5-amino-1-(5-phospho-D-ribosyl)imidazole  (cytosol)
   Genes: SGL_RS15145

11. CTP synthase (glutamine), EC 6.3.4.2
   H2O + ATP C10H12N5O13P3 + L-Glutamine + UTP C9H11N2O15P3 => ADP C10H12N5O10P2 + 2 H+ + Phosphate + L-Glutamate + CTP C9H12N3O14P3  (cytosol)
   Genes: SGL_RS10805

12. IMP dehydrogenase, EC 1.1.1.205
   H2O + IMP C10H11N4O8P + NAD+ => H+ + NADH + Xanthosine 5'-phosphate  (cytosol)
   Genes: SGL_RS08785

13. GMP synthase, EC 6.3.5.2
   ATP C10H12N5O13P3 + Ammonium + Xanthosine 5'-phosphate => GMP C10H12N5O8P + 2 H+ + Diphosphate + AMP C10H12N5O7P  (cytosol)
   Genes: SGL_RS13520

14. GMP synthase, EC 6.3.5.2
   H2O + ATP C10H12N5O13P3 + L-Glutamine + Xanthosine 5'-phosphate => GMP C10H12N5O8P + 2 H+ + Diphosphate + L-Glutamate + AMP C10H12N5O7P  (cytosol)
   Genes: SGL_RS13520

15. Dihydoorotic acid dehydrogenase  irreversible, EC 1.3.99.11
   O2 + (S)-Dihydroorotate <=> Orotate C5H3N2O4 + Hydrogen peroxide  (cytosol)
   Genes: SGL_RS17005

16. Orotate phosphoribosyltransferase, EC 2.4.2.10
   Diphosphate + Orotidine 5'-phosphate <=> 5-Phospho-alpha-D-ribose 1-diphosphate + Orotate C5H3N2O4  (cytosol)
   Genes: SGL_RS12840

17. Glutamine phosphoribosyldiphosphate amidotransferase, EC 2.4.2.14
   H2O + 5-Phospho-alpha-D-ribose 1-diphosphate + L-Glutamine => Diphosphate + L-Glutamate + 5-Phospho-beta-D-ribosylamine  (cytosol)
   Genes: SGL_RS13120

18. Phosphoribosylglycinamide synthase, EC 6.3.4.13
   ATP C10H12N5O13P3 + Glycine + 5-Phospho-beta-D-ribosylamine => ADP C10H12N5O10P2 + H+ + Phosphate + N1-(5-Phospho-D-ribosyl)glycinamide  (cytosol)
   Genes: SGL_RS10950

19. Orotidine-5'-phosphate decarboxylase, EC 4.1.1.23
   H+ + Orotidine 5'-phosphate => CO2 + UMP C9H11N2O9P  (cytosol)
   Genes: SGL_RS08270

20. Phosphoribosylaminoimidazolesuccinocarboxamide synthase, EC 6.3.2.6
   ATP C10H12N5O13P3 + L-Aspartate + 5-amino-1-(5-phospho-D-ribosyl)imidazole-4-carboxylate <=> ADP C10H12N5O10P2 + H+ + (S)-2-[5-Amino-1-(5-phospho-D-ribosyl)imidazole-4-carboxamido]succinate + Phosphate  (cytosol)
   Genes: SGL_RS06690